Pathway: C5-Branched dibasic acid metabolism - Clostridioides difficile 630Derm
KEGG pathway pdf00660
Organism: Clostridioides difficile 630Derm (Prokaryotes > Bacteria > Clostridia > Clostridioides)
The steps and any description are KEGG's general ones. This genome's genes are matched to them by orthology.
Class: Metabolism > Carbohydrate metabolism

Isoleucine biosynthesis, pyruvate => 2-oxobutanoate (module M00535, partly present)
1. Pyruvate => (R)-2-Methylmalate. Reaction R07399. No gene is listed for this step.
2. (R)-2-Methylmalate <=> 2-Methylmaleate. (R)-2-Methylmalate <=> 2-Methylmaleate + H2O (R03896, EC 4.2.1.35). Catalysed by 3-isopropylmalate/(R)-2-methylmalate dehydratase large subunit: leuC (CD630DERM_09900); 3-isopropylmalate/(R)-2-methylmalate dehydratase small subunit: leuD (CD630DERM_09910).
3. 2-Methylmaleate <=> D-erythro-3-Methylmalate. 2-Methylmaleate + H2O <=> D-erythro-3-Methylmalate (R03898, EC 4.2.1.35). Catalysed by 3-isopropylmalate/(R)-2-methylmalate dehydratase large subunit: leuC; 3-isopropylmalate/(R)-2-methylmalate dehydratase small subunit: leuD.
4. D-erythro-3-Methylmalate <=> 2-Oxobutanoate. 2-Oxobutanoate + CO2 + NADH + H+ <=> D-erythro-3-Methylmalate + NAD+ (R00994, EC 1.1.1.85). Catalysed by 3-isopropylmalate dehydrogenase: leuB (CD630DERM_09920).

Further reactions
* Pyruvate => (S)-2-Acetolactate. (S)-2-Acetolactate + CO2 <=> 2 Pyruvate (R00226, EC 2.2.1.6). Catalysed by acetolactate synthase I/II/III large subunit: ilvB (CD630DERM_15660).

Compounds on the reference map, across all species
Pyruvate; Acetyl-CoA; L-Glutamate; 2-Oxoglutarate; Acetate; Glyoxylate; Propanoyl-CoA; 2-Oxobutanoate; cis-Aconitate; Itaconate; Itaconyl-CoA; 4-Methylene-L-glutamate; (R)-Acetoin; (3S)-Citramalyl-CoA; 4-Methylene-L-glutamine; Mesaconate; 2-Methylmaleate; trans-Aconitate; (R)-2-Methylmalate; (S)-2-Methylmalate; 2-Hydroxyglutarate; Propanoyl phosphate; L-threo-3-Methylaspartate; (S)-2-Acetolactate; L-erythro-3-Methylmalyl-CoA; 2-Methylfumaryl-CoA; L-threo-3-Methylmalate; Methyloxaloacetate; D-threo-3-Methylmalate; D-erythro-3-Methylmalate; Parapyruvate; 4-Hydroxy-4-methylglutamate; 4-Methylene-2-oxoglutarate; 4-Methyl-L-glutamate; 2-Hydroxyparaconate

Related pathways
* Glycolysis / Gluconeogenesis; Citrate cycle (TCA cycle); Alanine, aspartate and glutamate metabolism; Valine, leucine and isoleucine biosynthesis; Pyruvate metabolism; Propanoate metabolism; Nicotinate and nicotinamide metabolism
